Carotenoid biosynthesis - Polaribacter sp. ALD11
KEGG pathway poa00906
Organism: Polaribacter sp. ALD11 (Prokaryotes > Bacteria > Bacteroidota > Polaribacter)
The steps and any description are KEGG's general ones. This genome's genes are matched to them by orthology.
Only part of this genome's gene assignments is listed here.
Class: Metabolism > Metabolism of terpenoids and polyketides

[Lycopene biosynthesis, geranylgeranyl-PP => lycopene (module M00097, complete in this genome)]
(1) Geranylgeranyl diphosphate => Prephytoene diphosphate. 2 Geranylgeranyl diphosphate <=> Diphosphate + Prephytoene diphosphate (R02065, EC 2.5.1.32). Catalysed by 15-cis-phytoene synthase: CW731_04260.
(2) Prephytoene diphosphate => 15-cis-Phytoene. Prephytoene diphosphate <=> Diphosphate + 15-cis-Phytoene (R04218, EC 2.5.1.32). Catalysed by 15-cis-phytoene synthase: CW731_04260.
(3) 15-cis-Phytoene => 15,9'-dicis-Phytofluene. Reaction R09653.
(4) 15,9'-dicis-Phytofluene => 9,15,9'-tricis-zeta-Carotene. Reaction R09654.
(5) 9,15,9'-tricis-zeta-Carotene => 9,9'-dicis-zeta-Carotene. Reaction R09655.
(6) 9,9'-dicis-zeta-Carotene => 7,9,9'-tricis-Neurosporene. Reaction R09656.
(7) 7,9,9'-tricis-Neurosporene => 7,9,7',9'-tetracis-Lycopene. Reaction R09658.
(8) 7,9,7',9'-tetracis-Lycopene => Lycopene. Reaction R07512.
(9) From the product of step 2: 15-cis-Phytoene => all-trans-Phytofluene. 15-cis-Phytoene + Acceptor <=> all-trans-Phytofluene + Reduced acceptor (R09692, EC 1.3.99.28, 1.3.99.29, 1.3.99.31). Catalysed by phytoene desaturase: CW731_04265.
(10) all-trans-Phytofluene => all-trans-zeta-Carotene. all-trans-Phytofluene + Acceptor <=> all-trans-zeta-Carotene + Reduced acceptor (R04787, EC 1.3.99.28, 1.3.99.29, 1.3.99.31). Catalysed by phytoene desaturase: CW731_04265.
(11) all-trans-zeta-Carotene => all-trans-Neurosporene. all-trans-zeta-Carotene + Reduced acceptor + Oxygen <=> all-trans-Neurosporene + 2 H2O + Acceptor (R04798, EC 1.3.99.26, 1.3.99.28, 1.3.99.31). Catalysed by phytoene desaturase: CW731_04265.
(12) all-trans-Neurosporene => Lycopene. all-trans-Neurosporene + Reduced acceptor + Oxygen <=> Lycopene + Acceptor + 2 H2O (R04800, EC 1.3.99.26, 1.3.99.31). Catalysed by phytoene desaturase: CW731_04265.

[Zeaxanthin biosynthesis, lycopene => beta-carotene => zeaxanthin (module M01045, complete in this genome)]
(1) Lycopene <=> gamma-Carotene (R05341, EC 5.5.1.19). Catalysed by lycopene beta-cyclase: CW731_12170.
(2) gamma-Carotene <=> beta-Carotene (R03824, EC 5.5.1.19). Catalysed by lycopene beta-cyclase: CW731_12170.
(3) beta-Carotene => beta-Cryptoxanthin. beta-Carotene + 2 Reduced ferredoxin + H+ + Oxygen <=> beta-Cryptoxanthin + 2 Oxidized ferredoxin + H2O (R07558, EC 1.14.15.24). Catalysed by beta-carotene 3-hydroxylase: CW731_04255.
(4) beta-Cryptoxanthin => Zeaxanthin. beta-Cryptoxanthin + 2 Reduced ferredoxin + H+ + Oxygen <=> Zeaxanthin + 2 Oxidized ferredoxin + H2O (R07559, EC 1.14.15.24). Catalysed by beta-carotene 3-hydroxylase: CW731_04255.

[Lutein biosynthesis, plants, lycopene => lutein (module M01040, partly present)]
(1) Lycopene => delta-Carotene. Reaction R06963.
(2) delta-Carotene <=> alpha-Carotene (R06962, EC 5.5.1.19). Catalysed by lycopene beta-cyclase: CW731_12170.
(3) alpha-Carotene => Zeinoxanthin. alpha-Carotene + 2 Reduced ferredoxin + H+ + Oxygen <=> Zeinoxanthin + 2 Oxidized ferredoxin + H2O (R07530, EC 1.14.15.24). Catalysed by beta-carotene 3-hydroxylase: CW731_04255.
(4) Zeinoxanthin => Lutein. Reaction R07531.

[Further reactions]
Canthaxanthin => Phoenicoxanthin. Canthaxanthin + 2 Reduced ferredoxin + H+ + Oxygen <=> Phoenicoxanthin + 2 Oxidized ferredoxin + H2O (R07568, EC 1.14.15.24). Catalysed by beta-carotene 3-hydroxylase: CW731_04255.
Phoenicoxanthin => Astaxanthin. Phoenicoxanthin + 2 Reduced ferredoxin + H+ + Oxygen <=> Astaxanthin + 2 Oxidized ferredoxin + H2O (R07572, EC 1.14.15.24). Catalysed by beta-carotene 3-hydroxylase: CW731_04255.
Prephytoene diphosphate => 15-cis-Phytoene. Prephytoene diphosphate <=> all-trans-Phytoene + Diphosphate (R07270, EC 2.5.1.32). Catalysed by 15-cis-phytoene synthase: CW731_04260.
all-trans-Neurosporene <=> beta-Zeacarotene (R04801, EC 5.5.1.19). Catalysed by lycopene beta-cyclase: CW731_12170.
beta-Zeacarotene <=> 7,8-Dihydro-beta-carotene (R07856, EC 5.5.1.19). Catalysed by lycopene beta-cyclase: CW731_12170.
alpha-Cryptoxanthin => Lutein. alpha-Cryptoxanthin + 2 Reduced ferredoxin + H+ + Oxygen <=> Lutein + 2 Oxidized ferredoxin + H2O (R07851, EC 1.14.15.24). Catalysed by beta-carotene 3-hydroxylase: CW731_04255.
Echinenone => 3'-Hydroxyechinenone. Echinenone + 2 Reduced ferredoxin + H+ + Oxygen <=> 3'-Hydroxyechinenone + 2 Oxidized ferredoxin + H2O (R07561, EC 1.14.15.24). Catalysed by beta-carotene 3-hydroxylase: CW731_04255.
3'-Hydroxyechinenone => Adonixanthin. 3'-Hydroxyechinenone + 2 Reduced ferredoxin + H+ + Oxygen <=> Adonixanthin + 2 Oxidized ferredoxin + H2O (R07569, EC 1.14.15.24). Catalysed by beta-carotene 3-hydroxylase: CW731_04255.
Echinenone => 3-Hydroxyechinenone. Echinenone + 2 Reduced ferredoxin + H+ + Oxygen <=> 3-Hydroxyechinenone + 2 Oxidized ferredoxin + H2O (R07562, EC 1.14.15.24). Catalysed by beta-carotene 3-hydroxylase: CW731_04255.
3-Hydroxyechinenone => Adonixanthin. 3-Hydroxyechinenone + 2 Reduced ferredoxin + H+ + Oxygen <=> Adonixanthin + 2 Oxidized ferredoxin + H2O (R07570, EC 1.14.15.24). Catalysed by beta-carotene 3-hydroxylase: CW731_04255.

[Modules complete in this genome]
Lycopene biosynthesis, geranylgeranyl-PP => lycopene (M00097)
Zeaxanthin biosynthesis, lycopene => beta-carotene => zeaxanthin (M01045)
